O-glycan degradation in Escherichia coli EC4436
Subsystem of AGORA2 Escherichia coli EC4436, a genome-scale metabolic model of Escherichia coli EC4436, version 2.01. It holds 5 reactions and 3 genes.

1. GD1b synthase (GD1BS)
   CMP-N-acetyl-beta-neuraminate(2-) + ganglioside GM1 ⇌ CMP + GD1b + H+  (cytosol)
   Genes: WP_000347215.1 or ECEC4436_RS23040

2. GD2 synthase (GD2S)
   N-Acetyl-D-galactosaminyl-1,4-beta-N-acetylneuraminyl-2,3-alpha-D- galactosyl-1,4-beta-D-glucosylceramide + CMP-N-acetyl-beta-neuraminate(2-) ⇌ CMP + GD2 + H+  (cytosol)
   Genes: WP_000347215.1 or ECEC4436_RS23040

3. GQ1 synthase (GQ1S)
   CMP-N-acetyl-beta-neuraminate(2-) + GT1a ⇌ CMP + GQ1 + H+  (cytosol)
   Genes: WP_000347215.1 or ECEC4436_RS23040

4. GT1b synthase (GT1BS)
   CMP-N-acetyl-beta-neuraminate(2-) + N-acetylneuraminosyl-D-galactosyl-N-acetyl-D-galactosaminyl-(N-acetylneuraminosyl)-D-galactosyl-D-glucosylceramide dianion ⇌ CMP + GT1b + H+  (cytosol)
   Genes: ECEC4436_RS23040 or WP_000347215.1

5. Sialidase, Cytosol (Neu2) (NEU23)
   GT1b + H2O → N-acetylneuraminate + GD1b  (cytosol)
   Genes: WP_000871478.1

Genes: WP_000347215.1, ECEC4436_RS23040, WP_000871478.1